AGORA 1.03 Mesorhizobium loti MAFF303099: Fructose and mannose metabolism
Organism: Mesorhizobium loti MAFF303099
19 reactions and 25 genes.

- L-fucose <=> L-fuculose in the cytosol. L-fucose isomerase (EC 5.3.1.3), no gene assigned.
- ATP + L-fuculose => ADP + L-Fuculose 1-phosphate + H+ in the cytosol. L-fuculokinase (EC 2.7.1.51), no gene assigned.
- L-Fuculose 1-phosphate <=> Dihydroxyacetone phosphate + (S)-lactaldehyde in the cytosol. L-fuculose 1-phosphate aldolase (EC 4.1.2.17), encoded by g.571.peg.5903.
- D-Fructose 1-phosphate <=> Dihydroxyacetone phosphate + D-Glyceraldehyde in the cytosol. D-Fructose 1-Phosphate D-Glyceraldehyde-3-Phosphate-Lyase (EC 4.1.2.13), encoded by g.571.peg.5402.
- L-Rhamnulose 1-phosphate <=> Dihydroxyacetone phosphate + (S)-lactaldehyde in the cytosol. Rhamnulose-1-phosphate aldolase (EC 4.1.2.19), encoded by (g.571.peg.3880 and g.571.peg.3880) or g.571.peg.4252.
- D-Mannitol 1-phosphate + NAD+ <=> D-Fructose 6-phosphate + H+ + NADH in the cytosol. mannitol-1-phosphate 5-dehydrogenase (EC 1.1.1.17), no gene assigned.
- D-Fructose 6-phosphate + phosphate => Acetyl phosphate + D-Erythrose 4-phosphate + H2O in the cytosol. D-Fructose-6-phosphate D-erythrose-4-phosphate-lyase, encoded by g.571.peg.4252.
- D-Mannose 6-phosphate <=> D-Fructose 6-phosphate in the cytosol. Mannose-6-Phosphate Isomerase (EC 5.3.1.8), encoded by g.571.peg.4307 or g.571.peg.3202 or g.571.peg.2360.
- NAD+ + D-Sorbitol 6-phosphate <=> D-Fructose 6-phosphate + H+ + NADH in the cytosol. sorbitol-6-phosphate dehydrogenase (EC 1.1.1.140), encoded by (g.571.peg.2877 or g.571.peg.4653) or (g.571.peg.2877 or g.571.peg.4653).
- GTP + H+ + D-Mannose 1-phosphate => GDP-alpha-D-mannose(2-) + Diphosphate in the cytosol. mannose-1-phosphate guanylyltransferase (EC 2.7.7.13), encoded by (g.571.peg.3202 or g.571.peg.5493) or (g.571.peg.5493 or g.571.peg.3202).
- GDP-alpha-D-mannose(2-) => GDP-4-dehydro-6-deoxy-alpha-D-mannose(2-) + H2O in the cytosol. GDP-D-Mannose Dehydratase (EC 4.2.1.47), encoded by g.571.peg.3772 or g.571.peg.4570.
- GDP-4-dehydro-6-deoxy-alpha-D-mannose(2-) + H+ + NADPH => GDP-L-fucose(2-) + NADP+ in the cytosol. GDP-L-Fucose Synthase (EC 1.1.1.271), encoded by g.571.peg.3809.
- D-Mannitol + NAD+ <=> D-Fructose + H+ + NADH in the cytosol. D-mannitol dehydrogenase, encoded by g.571.peg.3113.
- ATP + D-Fructose => ADP + D-Fructose 6-phosphate + H+ in the cytosol. Hexokinase (D-Fructose:ATP) (EC 2.7.1.1, 2.7.1.4), encoded by g.571.peg.5990 or g.571.peg.4564 or g.571.peg.3061 or g.571.peg.4561 or g.571.peg.5401.
- ATP + D-Fructose => ADP + D-Fructose 1-phosphate + H+ in the cytosol. Ketohexokinase (EC 2.7.1.3), encoded by g.571.peg.3452.
- D-glucose <=> D-Fructose in the cytosol. xylose isomerase (EC 5.3.1.5), encoded by g.571.peg.3143 or g.571.peg.3789.
- D-Mannose 1-phosphate <=> D-Mannose 6-phosphate in the cytosol. Phosphomannomutase (EC 5.4.2.8), encoded by g.571.peg.3277 or g.571.peg.5353.
- L-Rhamnose <=> L-Rhamnulose in the cytosol. L-rhamnose isomerase (EC 5.3.1.14), encoded by g.571.peg.3754 or g.571.peg.3754.
- ATP + L-Rhamnulose => ADP + H+ + L-Rhamnulose 1-phosphate in the cytosol. rhamnulokinase (EC 2.7.1.5), no gene assigned.

Genes: g.571.peg.4252, g.571.peg.5402, g.571.peg.5903, g.571.peg.3809, g.571.peg.3772, g.571.peg.4570, g.571.peg.5990, g.571.peg.4564, g.571.peg.3061, g.571.peg.4561, g.571.peg.5401, g.571.peg.3452, g.571.peg.3202, g.571.peg.5493, g.571.peg.4307, g.571.peg.2360, g.571.peg.3113, g.571.peg.3277, g.571.peg.5353, g.571.peg.3754, g.571.peg.3880, g.571.peg.2877, g.571.peg.4653, g.571.peg.3143, g.571.peg.3789